A KEGG organism pathway
Organism: Streptomyces sp. PBH53 (Prokaryotes > Bacteria > Actinomycetota > Streptomyces)
Derived from the reference map by orthology, which does not show that the pathway is active here.

[Reaction sequence 1 (genes listed for only part of it)]
1. L-Tyrosine <=> 3-(4-Hydroxyphenyl)pyruvate. L-Tyrosine + 2-Oxoglutarate <=> 3-(4-Hydroxyphenyl)pyruvate + L-Glutamate (R00734, EC 2.6.1.1, 2.6.1.9). Catalysed by aspartate aminotransferase: QR97_06130, QR97_19380; histidinol-phosphate aminotransferase: QR97_03995, QR97_26430, QR97_36925.
2. 3-(4-Hydroxyphenyl)pyruvate => Homogentisate. 3-(4-Hydroxyphenyl)pyruvate + Oxygen <=> Homogentisate + CO2 (R02521, EC 1.13.11.27). Catalysed by 4-hydroxyphenylpyruvate dioxygenase: QR97_01140.
3. Homogentisate => 4-Maleylacetoacetate. Homogentisate + Oxygen <=> 4-Maleylacetoacetate (R02519, EC 1.13.11.5). Catalysed by homogentisate 1,2-dioxygenase: QR97_10345.
4. 4-Maleylacetoacetate => 4-Fumarylacetoacetate. Reaction R03181. No gene is listed for this step.
5. 4-Fumarylacetoacetate => Acetoacetate + Fumarate. Acetoacetate + Fumarate <=> 4-Fumarylacetoacetate + H2O (R01364, EC 3.7.1.2). Catalysed by fumarylacetoacetase: QR97_06385.

[Further reactions]
  5-Carboxymethyl-2-hydroxymuconate <=> 5-Carboxy-2-oxohept-3-enedioate (R04379, EC 5.3.3.10). Catalysed by 5-carboxymethyl-2-hydroxymuconate isomerase: QR97_03060.
  L-Tyrosine => 3,4-Dihydroxy-L-phenylalanine. L-Tyrosine + Oxygen <=> 3,4-Dihydroxy-L-phenylalanine + H2O (R00731, EC 1.14.18.1). Catalysed by tyrosinase: QR97_13135, QR97_38280.
  3,4-Dihydroxyphenylacetaldehyde => 3,4-Dihydroxyphenylacetate. 3,4-Dihydroxyphenylacetaldehyde + NAD+ + H2O <=> 3,4-Dihydroxyphenylacetate + NADH + H+ (R03300, EC 1.2.1.5). Catalysed by aldehyde dehydrogenase (NAD(P)+): QR97_37045.
  3,4-Dihydroxyphenylacetaldehyde => 3,4-Dihydroxyphenylacetate. 3,4-Dihydroxyphenylacetaldehyde + NADP+ + H2O <=> 3,4-Dihydroxyphenylacetate + NADPH + H+ (R03302, EC 1.2.1.5). Catalysed by aldehyde dehydrogenase (NAD(P)+): QR97_37045.
  5,6-Dihydroxyindole => Indole-5,6-quinone. 2 5,6-Dihydroxyindole + Oxygen <=> 2 Indole-5,6-quinone + 2 H2O (R04884, EC 1.14.18.1). Catalysed by tyrosinase: QR97_13135, QR97_38280.
  Tyramine => 4-Hydroxyphenylacetaldehyde. Tyramine + H2O + Oxygen <=> 4-Hydroxyphenylacetaldehyde + Ammonia + Hydrogen peroxide (R02382, EC 1.4.3.21). Catalysed by primary-amine oxidase: QR97_22815.
  4-Hydroxyphenylacetaldehyde <=> 4-Hydroxyphenylacetate. 4-Hydroxyphenylacetaldehyde + NAD+ + H2O <=> 4-Hydroxyphenylacetate + NADH + H+ (R02695, EC 1.2.1.5). Catalysed by aldehyde dehydrogenase (NAD(P)+): QR97_37045.
  Maleylpyruvate <=> 3-Fumarylpyruvate (R03868, EC 5.2.1.4). Catalysed by maleylpyruvate isomerase: QR97_26995.
  4-Hydroxyphenylacetaldehyde <=> 4-Hydroxyphenylacetate. 4-Hydroxyphenylacetaldehyde + NADP+ + H2O <=> 4-Hydroxyphenylacetate + NADPH + H+ (R02697, EC 1.2.1.5). Catalysed by aldehyde dehydrogenase (NAD(P)+): QR97_37045.
  4-Hydroxyphenylacetaldehyde => 4-Hydroxyphenylethanol. 4-Hydroxyphenylethanol + NAD+ <=> 4-Hydroxyphenylacetaldehyde + NADH + H+ (R04304, EC 1.1.1.90). Catalysed by aryl-alcohol dehydrogenase: QR97_36535.
  L-Tyrosine => Dopaquinone. 3,4-Dihydroxy-L-phenylalanine + L-Tyrosine + Oxygen <=> Dopaquinone + 3,4-Dihydroxy-L-phenylalanine + H2O (R02078, EC 1.14.18.1). Catalysed by tyrosinase: QR97_13135, QR97_38280.
  Succinate semialdehyde => Succinate. Succinate semialdehyde + NAD+ + H2O <=> Succinate + NADH + H+ (R00713, EC 1.2.1.16). Catalysed by succinate-semialdehyde dehydrogenase / glutarate-semialdehyde dehydrogenase: QR97_20290, gabD2 (QR97_25025).
  Succinate semialdehyde => Succinate. Succinate semialdehyde + NADP+ + H2O <=> Succinate + NADPH + H+ (R00714, EC 1.2.1.16, 1.2.1.79). Catalysed by succinate-semialdehyde dehydrogenase / glutarate-semialdehyde dehydrogenase: QR97_20290, gabD2.
  Dopamine => 3,4-Dihydroxyphenylacetaldehyde. Dopamine + H2O + Oxygen <=> 3,4-Dihydroxyphenylacetaldehyde + Ammonia + Hydrogen peroxide (R04300, EC 1.4.3.21). Catalysed by primary-amine oxidase: QR97_22815.
  3-Methoxy-4-hydroxyphenylacetaldehyde => Homovanillate. 3-Methoxy-4-hydroxyphenylacetaldehyde + NAD+ + H2O <=> Homovanillate + NADH + H+ (R04888, EC 1.2.1.5). Catalysed by aldehyde dehydrogenase (NAD(P)+): QR97_37045.
  3-Methoxy-4-hydroxyphenylacetaldehyde => Homovanillate. 3-Methoxy-4-hydroxyphenylacetaldehyde + NADP+ + H2O <=> Homovanillate + NADPH + H+ (R04889, EC 1.2.1.5). Catalysed by aldehyde dehydrogenase (NAD(P)+): QR97_37045.
  3,4-Dihydroxymandelaldehyde <=> 3,4-Dihydroxymandelate. 3,4-Dihydroxymandelaldehyde + NAD+ + H2O <=> 3,4-Dihydroxymandelate + NADH + H+ (R04882, EC 1.2.1.5). Catalysed by aldehyde dehydrogenase (NAD(P)+): QR97_37045.
  3,4-Dihydroxymandelaldehyde <=> 3,4-Dihydroxymandelate. 3,4-Dihydroxymandelaldehyde + NADP+ + H2O <=> 3,4-Dihydroxymandelate + NADPH + H+ (R04883, EC 1.2.1.5). Catalysed by aldehyde dehydrogenase (NAD(P)+): QR97_37045.
  3-Methoxy-4-hydroxyphenylglycolaldehyde => 3-Methoxy-4-hydroxymandelate. 3-Methoxy-4-hydroxyphenylglycolaldehyde + NAD+ + H2O <=> 3-Methoxy-4-hydroxymandelate + NADH + H+ (R04891, EC 1.2.1.5). Catalysed by aldehyde dehydrogenase (NAD(P)+): QR97_37045.
  3-Methoxy-4-hydroxyphenylglycolaldehyde => 3-Methoxy-4-hydroxymandelate. 3-Methoxy-4-hydroxyphenylglycolaldehyde + NADP+ + H2O <=> 3-Methoxy-4-hydroxymandelate + NADPH + H+ (R04892, EC 1.2.1.5). Catalysed by aldehyde dehydrogenase (NAD(P)+): QR97_37045.
  3,4-Dihydroxyphenylethyleneglycol <=> 3,4-Dihydroxymandelaldehyde. 3,4-Dihydroxyphenylethyleneglycol + NAD+ <=> 3,4-Dihydroxymandelaldehyde + NADH + H+ (R04880, EC 1.1.1.1). Catalysed by S-(hydroxymethyl)glutathione dehydrogenase / alcohol dehydrogenase: QR97_02380, QR97_10300; alcohol dehydrogenase, propanol-preferring: QR97_06710.

This pathway is Tyrosine metabolism - Streptomyces sp. PBH53.
KEGG pathway stpb00350
Class: Metabolism > Amino acid metabolism
